One subsystem of filtered-Reactions.tbl (DriesClose/Validation-PaRMMoSaHN), a genome-scale metabolic model of an organism or community that the file does not name: 22 reactions and 7 genes.

1. Acetyl-CoA:acetyl-CoA C-acetyltransferase, EC 2.3.1.16, 2.3.1.9
   2 Acetyl-CoA <=> CoA + Acetoacetyl-CoA  (cytosol)
   Genes: EGBHEG_13825 or EGBHEG_24725

2. (S)-3-Hydroxybutanoyl-CoA:NAD+ oxidoreductase, EC 1.1.1.35
   NAD + (S)-3-Hydroxybutyryl-CoA <=> H+ + NADH + Acetoacetyl-CoA  (cytosol)
   Genes: EGBHEG_23535

3. butanoyl-CoA:acetyl-CoA C-butanoyltransferase, EC 2.3.1.9, 2.3.1.16
   Acetyl-CoA + Butyryl-CoA <=> CoA + 3-Oxohexanoyl-CoA  (cytosol)
   Genes: EGBHEG_13825 or EGBHEG_24725

4. (S)-Hydroxyhexanoyl-CoA:NAD+ oxidoreductase, EC 1.1.1.35
   NAD + (S)-Hydroxyhexanoyl-CoA <=> H+ + NADH + 3-Oxohexanoyl-CoA  (cytosol)
   Genes: EGBHEG_23535

5. Glutaryl-CoA:(acceptor) 2,3-oxidoreductase (decarboxylating), EC 1.3.8.6
   H+ + FAD + Glutaryl-CoA => CO2 + Crotonyl-CoA + FADH2  (cytosol)
   Genes: EGBHEG_05725 or EGBHEG_11625 or EGBHEG_14245 or EGBHEG_23550

6. (S)-3-Hydroxyhexadecanoyl-CoA:NAD+ oxidoreductase, EC 1.1.1.35
   NAD + (S)-3-Hydroxyhexadecanoyl-CoA <=> H+ + NADH + 3-Oxopalmitoyl-CoA  (cytosol)
   Genes: EGBHEG_23535

7. (S)-3-Hydroxydodecanoyl-CoA:NAD+ oxidoreductase, EC 1.1.1.35
   NAD + (S)-3-Hydroxydodecanoyl-CoA <=> H+ + NADH + 3-Oxododecanoyl-CoA  (cytosol)
   Genes: EGBHEG_23535

8. (S)-Hydroxydecanoyl-CoA:NAD+ oxidoreductase, EC 1.1.1.35
   NAD + (S)-Hydroxydecanoyl-CoA <=> H+ + NADH + 3-Oxodecanoyl-CoA  (cytosol)
   Genes: EGBHEG_23535

9. (S)-Hydroxyoctanoyl-CoA:NAD+ oxidoreductase, EC 1.1.1.35
   NAD + (S)-Hydroxyoctanoyl-CoA <=> H+ + NADH + 3-Oxooctanoyl-CoA  (cytosol)
   Genes: EGBHEG_23535

10. 3alpha,7alpha,24-trihydroxy-5beta-cholestanoyl-CoA:NAD+ oxidoreductase, EC 1.1.1.35
   NAD + 3alpha,7alpha,24-Trihydroxy-5beta-cholestanoyl-CoA <=> H+ + NADH + 3alpha,7alpha-Dihydroxy-5beta-24-oxocholestanoyl-CoA  (cytosol)
   Genes: EGBHEG_23535

11. 3alpha,7alpha,12alpha,24-tetrahydroxy-5beta-cholestanoyl-CoA:NAD+ oxidoreductase, EC 1.1.1.35
   NAD + 3alpha,7alpha,12alpha,24-Tetrahydroxy-5beta-cholestanoyl-CoA <=> H+ + NADH + 3alpha,7alpha,12alpha-Trihydroxy-5beta-24-oxocholestanoyl-CoA  (cytosol)
   Genes: EGBHEG_23535

12. 3alpha,7alpha,12alpha,24-tetrahydroxy-5beta-cholestanoyl-CoA:NAD+ oxidoreductase, EC 1.1.1.35
   NAD + (24R,25R)-3alpha,7alpha,12alpha,24-Tetrahydroxy-5beta-cholestan-26- oyl-CoA <=> H+ + NADH + 3alpha,7alpha,12alpha-Trihydroxy-5beta-24-oxocholestanoyl-CoA  (cytosol)
   Genes: EGBHEG_23535

13. (3S)-3-Hydroxyacyl-CoA:NAD+ oxidoreductase, EC 1.1.1.35
   NAD + (Hydroxymethylphenyl)succinyl-CoA <=> H+ + NADH + Benzoylsuccinyl-CoA  (cytosol)
   Genes: EGBHEG_23535

14. (S)-3-hydroxyacyl-CoA:NAD+ oxidoreductase, EC 1.1.1.35
   H+ + NADH + 3-Oxoadipyl-CoA => NAD + (3S)-3-Hydroxyadipyl-CoA  (cytosol)
   Genes: EGBHEG_23535

15. (3S)-3-Hydroxyacyl-CoA:NAD+ oxidoreductase, EC 1.1.1.35
   NAD + (S)-3-Hydroxyacyl-CoA <=> H+ + NADH + 3-Oxoacyl-CoA  (cytosol)
   Genes: EGBHEG_23535

16. (S)-3-Hydroxytetradecanoyl-CoA:NAD+ oxidoreductase, EC 1.1.1.35
   H+ + NADH + 3-Oxotetradecanoyl-CoA => NAD + (S)-3-Hydroxytetradecanoyl-CoA  (cytosol)
   Genes: EGBHEG_23535

17. rxn07680, EC 1.1.1.35
   NAD + 3-Hydroxy-OPC8-CoA <=> H+ + NADH + 3-Oxo-OPC8-CoA  (cytosol)
   Genes: EGBHEG_23535

18. rxn07684, EC 1.1.1.35
   NAD + 3-Hydroxy-OPC6-CoA <=> H+ + NADH + 3-Oxo-OPC6-CoA  (cytosol)
   Genes: EGBHEG_23535

19. rxn07688, EC 1.1.1.35
   NAD + 3-Hydroxy-OPC4-CoA <=> H+ + NADH + 3-Oxo-OPC4-CoA  (cytosol)
   Genes: EGBHEG_23535

20. 3-hydroxy-5-methylhex-4-enoyl-CoA:NAD+ oxidoreductase, EC 1.1.1.35
   NAD + 3-Hydroxy-5-methylhex-4-enoyl-CoA <=> H+ + NADH + 5-Methyl-3-oxo-4-hexenoyl-CoA  (cytosol)
   Genes: EGBHEG_23535

21. 3-hydroxyacyl-CoA dehydrogenase (3-oxooctadecanoyl-CoA), EC 1.1.1.35
   NAD + (S)-3-Hydroxyoctadecanoyl-CoA => H+ + NADH + 3-Oxostearoyl-CoA  (cytosol)
   Genes: EGBHEG_23535

22. 3-Hydroxy-2-methylpropanoate:NAD+ oxidoreductase, EC 1.1.1.35
   NAD + (2R)-3-hydroxy-2-methylpropanoate <=> H+ + NADH + (2S)-2-methyl-3-oxopropanoate  (cytosol)
   Genes: EGBHEG_23535

Subsystem: glutaryl-CoA degradation